SRR9222422.asm1 (Gibbons-Lab/2021_microbiome_course_data): Reactions with no subsystem
Organism: an organism or community that the file does not name
37 reactions and 24 genes.

1. Aryl alcohol dehydrogenase (AALDH)
   Nicotinamide adenine dinucleotide - reduced + Phenylacetaldehyde <-> Nicotinamide adenine dinucleotide + Phenylethyl alcohol  (cytosol)

2. Acetyl diaminopimelate deacetylase (ADPDS)
   N6 Acetyl LL 2 6 diaminoheptanedioate + H2O + H+ -> LL-2,6-Diaminoheptanedioate + Acetate  (cytosol)
   Genes: k79_31_62

3. Metb1 (rev) (METB2)
   O Acetyl L homoserine + L-Cysteine <-> Acetate + L-Cystathionine + H+  (cytosol)

4. Phosphoadenylyl selenate reductase  thioredoxin (ADSELR)
   3'-Phosphoadenylylselenate + Reduced thioredoxin -> 2 H+ + Adenosine 3',5'-bisphosphate + Selenite + Oxidized thioredoxin  (cytosol)
   Genes: k79_87_166 or k79_98_9

5. Phosphoribosylaminoimidazole carboxylase (AIRCra)
   5-amino-1-(5-phospho-D-ribosyl)imidazole + ATP + CO2 + H2O -> 5-Carboxyamino-1-(5-phospho-D-ribosyl)imidazole + ADP + 2 H+ + Phosphate  (cytosol)
   Genes: k79_84_10

6. Phosphoribosylaminoimidazole carboxymutase (AIRCrb)
   5-Carboxyamino-1-(5-phospho-D-ribosyl)imidazole -> 5-amino-1-(5-phospho-D-ribosyl)imidazole-4-carboxylate  (cytosol)
   Genes: k79_84_11

7. CTP synthase (NH3) (CTPS1_2)
   ATP + Ammonia + UTP -> ADP + CTP + H+ + Phosphate  (cytosol)
   Genes: k79_33_39

8. Biomass reaction (Growth)
   0.000223 10-Formyltetrahydrofolate + 0.513689 L-Alanine + 0.000223 S-Adenosyl-L-methionine + 0.295792 L-Arginine + 0.241055 L-Asparagine + 0.241055 L-Aspartate + 54.1248 ATP + 0.005205 Calcium + 0.005205 Chloride + 0.000576 Coenzyme A + 0.0001 Co2+ + 0.133508 CTP + 0.000709 Copper + 0.09158 L-Cysteine + 0.026166 DATP + 0.027017 DCTP + 0.027017 DGTP + 0.026166 DTTP + 0.000223 Flavin adenine dinucleotide oxidized + 0.006715 Fe2+ + 0.007808 Iron (Fe3+) + 0.26316 L-Glutamine + 0.26316 L-Glutamate + 0.612638 Glycine + 0.215096 GTP + 48.6015 H2O + 0.094738 L-Histidine + 0.290529 L-Isoleucine + 0.195193 Potassium + 0.450531 L-Leucine + 0.343161 L-Lysine + 0.153686 L-Methionine + 0.008675 Magnesium + 0.000223 5,10-Methylenetetrahydrofolate + 0.000691 Manganese + 0.0001 Menaquinol 8 + 0.001831 Nicotinamide adenine dinucleotide + 0.000447 Nicotinamide adenine dinucleotide phosphate + 0.185265 L-Phenylalanine + 0.221055 L-Proline + 0.000223 Pyridoxal 5'-phosphate + 0.000223 Riboflavin C17H20N4O6 + 0.215792 L-Serine + 0.004338 Sulfate + 0.000223 5,6,7,8-Tetrahydrofolate + 0.000223 Thiamine diphosphate + 0.253687 L-Threonine + 0.056843 L-Tryptophan + 0.137896 L-Tyrosine + 0.1 Undecaprenyl-diphospho-N-acetylmuramoyl-(N-acetylglucosamine)-L-ala-D-glu-meso-2,6-diaminopimeloyl-D-ala-D-ala + 0.144104 UTP + 0.423162 L-Valine + 0.000341 Zinc -> 53.95 ADP + 53.95 H+ + 53.9457 Phosphate + 0.773903 Diphosphate  (cytosol)

9. 1 4 dihydroxy 2 naphthoate octaprenyltransferase (DHNAOT_1)
   1,4-Dihydroxy-2-naphthoate + Nicotinamide adenine dinucleotide + All-trans-Octaprenyl diphosphate -> 2-Demethylmenaquinone 8 + CO2 + Nicotinamide adenine dinucleotide - reduced + Diphosphate  (cytosol)

10. FGFT
   N2-Formyl-N1-(5-phospho-D-ribosyl)glycinamide + 2 H+ + 5,6,7,8-Tetrahydrofolate -> N1-(5-Phospho-D-ribosyl)glycinamide + H2O + 5,10-Methenyltetrahydrofolate  (cytosol)
   Genes: k79_84_5

11. Fumarate reductase NADH (FRDx)
   Fumarate + H+ + Nicotinamide adenine dinucleotide - reduced -> Nicotinamide adenine dinucleotide + Succinate  (cytosol)
   Genes: k79_5_60

12. Aldose 1 epimerase (GALM)
   D-Galactose <-> Alpha D galactose  (cytosol)

13. Galactokinase (GALK2)
   Alpha D galactose + ATP -> ADP + Alpha-D-Galactose 1-phosphate + H+  (cytosol)
   Genes: k79_81_50

14. Glutamine synthetase (GLNS_1)
   ATP + L-Glutamate + Ammonia -> ADP + L-Glutamine + Phosphate  (cytosol)
   Genes: k79_31_40

15. Glutamyl tRNA synthetase (GLUTRS_2)
   ATP + L-Glutamate + TRNA (Glu) -> AMP + L-Glutamyl-tRNA(Glu) + Diphosphate  (cytosol)
   Genes: k79_87_10

16. Glutaredoxin reductase (GRXR), EC 1.8.4.2
   Glutaredoxin (oxidized) + 2 Reduced glutathione -> Glutaredoxin (reduced) + Oxidized glutathione  (cytosol)

17. Carboxylic acid dissociation (H2CO3D2)
   H+ + Bicarbonate <-> Carbonic acid  (cytosol)
   Genes: none (spontaneous)

18. Hydroxymethylbilane synthase (HMBS_1)
   H2O + 4 Porphobilinogen -> 4 H+ + Hydroxymethylbilane + 4 Ammonia  (cytosol)
   Genes: k79_72_4

19. 2C-methyl-D-erythritol 2,4 cyclodiphosphate dehydratase (FRDX) (MECDPDH3_syn)
   2-C-methyl-D-erythritol 2,4-cyclodiphosphate + 2 Reduced ferredoxin + H+ -> 2 Oxidized ferredoxin + 1-hydroxy-2-methyl-2-(E)-butenyl 4-diphosphate + H2O  (cytosol)
   Genes: k79_72_90

20. NADH peroxidase (NADHPO), EC 1.11.1.1
   Hydrogen peroxide + H+ + Nicotinamide adenine dinucleotide - reduced -> 2 H2O + Nicotinamide adenine dinucleotide  (cytosol)
   Genes: k79_108_1 or (k79_47_1 and k79_95_20)

21. Ferredoxin-Nitrite Reductase (NOR_syn_1)
   6 Reduced ferredoxin + 7 H+ + Nitrite -> 6 Oxidized ferredoxin + 2 H2O + Ammonia  (cytosol)
   Genes: k79_5_54

22. NADH oxidase (NOX), EC 1.6.3.1, 1.6.3.3
   H+ + Nicotinamide adenine dinucleotide - reduced + O2 -> Hydrogen peroxide + Nicotinamide adenine dinucleotide  (cytosol)
   Genes: k79_108_1 or k79_87_173 or (k79_81_43 and k79_81_44)

23. Prenyl transferase (PREN)
   Farnesyl diphosphate + 4 Isopentenyl diphosphate -> All-trans-Heptaprenyl diphosphate + 4 Diphosphate  (cytosol)
   Genes: k79_107_77

24. Phosphoserine aminotransferase (PSTA)
   3-Phosphohydroxypyruvate + L-Glutamate <-> 2-Oxoglutarate + O-Phospho-L-serine  (cytosol)
   Genes: k79_84_2

25. O-phospho-L-serine phosphohydrolase (PSP_1)
   H2O + O-Phospho-L-serine -> Phosphate + L-Serine  (cytosol)

26. L-threonine deaminase (THRD_L_1)
   L-Threonine -> 2-Oxobutanoate + H+ + Ammonia  (cytosol)
   Genes: k79_87_15

27. Urease (UREA_1)
   H2O + Urea -> CO2 + 2 Ammonia  (cytosol)

28. Aromatic amino acid aminotransferase tyrosine (aratyr1)
   4-Methyl-2-oxopentanoate + L-Tyrosine <-> 3-(4-Hydroxyphenyl)pyruvate + L-Leucine  (cytosol)
   Genes: k79_58_19

29. Aromatic amino acid aminotransferase tyrosine (aratyr2)
   (S)-3-Methyl-2-oxopentanoate + L-Tyrosine <-> 3-(4-Hydroxyphenyl)pyruvate + L-Isoleucine  (cytosol)
   Genes: k79_58_19

30. Aromatic amino acid aminotransferase tyrosine (aratyr3)
   Phenylpyruvate + L-Tyrosine <-> 3-(4-Hydroxyphenyl)pyruvate + L-Phenylalanine  (cytosol)
   Genes: k79_58_19

31. Aromatic amino acid aminotransferase tyrosine (aratyr4)
   Indolepyruvate + L-Tyrosine <-> 3-(4-Hydroxyphenyl)pyruvate + L-Tryptophan  (cytosol)
   Genes: k79_58_19

32. Aromatic amino acid aminotransferase phenylalanine (araphe3)
   Indolepyruvate + L-Phenylalanine <-> Phenylpyruvate + L-Tryptophan  (cytosol)
   Genes: k79_58_19

33. Aromatic amino acid aminotransferase phenylalanine (araphe1)
   4-Methyl-2-oxopentanoate + L-Phenylalanine <-> L-Leucine + Phenylpyruvate  (cytosol)
   Genes: k79_58_19

34. Aromatic amino acid aminotransferase tryptophan (aratry1)
   4-Methyl-2-oxopentanoate + L-Tryptophan <-> Indolepyruvate + L-Leucine  (cytosol)
   Genes: k79_58_19

35. Aromatic amino acid aminotransferase tryptophan (aratry2)
   (S)-3-Methyl-2-oxopentanoate + L-Tryptophan <-> L-Isoleucine + Indolepyruvate  (cytosol)
   Genes: k79_58_19

36. Aromatic amino acid aminotransferase phenylalanine (araphe2)
   (S)-3-Methyl-2-oxopentanoate + L-Phenylalanine <-> L-Isoleucine + Phenylpyruvate  (cytosol)
   Genes: k79_58_19

37. Anthranilate synthase (NH3) (ANSN)
   Chorismate + Ammonia -> Anthranilate + H2O + Pyruvate  (cytosol)

Genes: k79_31_62, k79_87_166, k79_98_9, k79_84_10, k79_84_11, k79_33_39, k79_84_5, k79_5_60, k79_81_50, k79_31_40, k79_87_10, k79_72_4, k79_72_90, k79_108_1, k79_47_1, k79_95_20, k79_5_54, k79_87_173, k79_81_43, k79_81_44, k79_107_77, k79_84_2, k79_87_15, k79_58_19